Glycine, serine and threonine metabolism in Alistipes ihumii AP11
Subsystem of 1211813.139 (emmamglass/ProbioticsAndWomensHealth), a genome-scale metabolic model of Alistipes ihumii AP11. It holds 18 reactions and 24 genes.
The model file names no subsystems; reactions are grouped by the subsystem or pathway that their identifiers have in BiGG, VMH, KEGG or MetaCyc, so a group may be only a fragment of its pathway.
The model names genes by KEGG entries, such as ald:GFH31_02215. These are probably homologs, not this organism's own genes.

1. Phosphoglycerate Dehydrogenase (rxn31801_c), EC 1.1.1.95
   NAD + 3-Phosphoglycerate <=> NADH + 3-Phosphonooxypyruvate + H+  (cytosol)
   Genes: ald:GFH31_02215

2. 3Php Transaminase (rxn20630_c), EC 2.6.1.52
   phosphoserine + 2-Oxoglutarate <=> L-Glutamate + 3-Phosphonooxypyruvate  (cytosol)
   Genes: ald:GFH31_02220

3. R09800 (rxn16641_c), EC 3.5.4.44
   Ectoine + H2O <=> (2S)-2-acetamido-4-aminobutanoate  (cytosol)
   Genes: htq:FRZ44_08400 or ssm:Spirs_0573 or acry:AC20117_04245

4. Aspartate Kinase (rxn27724_c), EC 2.7.2.4
   ATP + L-Aspartate <=> 4-Phospho-L-aspartate + ADP  (cytosol)
   Genes: ppn:Palpr_0234 or ald:GFH31_12485 or ald:GFH31_01425 or ald:GFH31_05365

5. Aspartate-Semialdehyde Dehydrogenase (rxn33374_c), EC 1.2.1.11
   NADPH + H+ + 4-Phospho-L-aspartate <=> L-Aspartate4-semialdehyde + NADP + Phosphate  (cytosol)
   Genes: kci:CKCE_0405 or ald:GFH31_07865

6. Homoserine Dehydrogenase (rxn27933_c), EC 1.1.1.3
   L-Homoserine + NAD <=> NADH + H+ + L-Aspartate4-semialdehyde  (cytosol)
   Genes: ald:GFH31_01425

7. Homoserine Dehydrogenase (rxn27932_c), EC 1.1.1.3
   NADP + L-Homoserine <=> NADPH + H+ + L-Aspartate4-semialdehyde  (cytosol)
   Genes: ald:GFH31_01425

8. O-Phospho-L-homoserine phospho-lyase (adding water) (rxn31088_c), EC 4.2.3.1, 4.2.99.2
   O-Phospho-L-homoserine + H2O => L-Threonine + Phosphate  (cytosol)
   Genes: ald:GFH31_01400 or cai:Caci_2716

9. L-Threonine:NAD+ oxidoreductase (rxn33043_c), EC 1.1.1.103
   NAD + L-Threonine <=> NADH + H+ + L-2-Amino-acetoacetate  (cytosol)
   Genes: spib:G8759_17270

10. Acetyl-Coa:Glycine C-Acetyltransferase (rxn35211_c), EC 2.3.1.29
   Acetyl-CoA + Glycine <=> L-2-Amino-acetoacetate + CoA  (cytosol)
   Genes: ald:GFH31_12645 or afd:Alfi_1465

11. Creatine amidinohydrolase (rxn01142_c), EC 3.5.3.3
   Creatine + H2O => Sarcosine + Urea  (cytosol)
   Genes: djj:COP05_06865

12. L-O-Phosphoserine phosphohydrolase (rxn30983_c), EC 3.1.3.3
   H2O + phosphoserine => Phosphate + L-Serine  (cytosol)
   Genes: ald:GFH31_10515

13. Cdp-Diacylglycerol:L-Serine 3-Phosphatidyltransferase (rxn06044_c), EC 2.7.8.8
   L-Serine + CDP-diacylglycerol <=> CMP + H+ + ps_BS  (cytosol)
   Genes: ald:GFH31_05700

14. Tryptophan Synthase (rxn33994_c), EC 4.2.1.20
   L-Serine + Indoleglycerol phosphate <=> H2O + L-Tryptophan + Glyceraldehyde3-phosphate  (cytosol)
   Genes: ald:GFH31_03795

15. 5,10-Methylenetetrahydrofolate:glycine hydroxymethyltransferase (rxn38130_c), EC 2.1.2.1
   L-Serine + Tetrahydrofolate <=> H2O + Glycine + 5-10-Methylenetetrahydrofolate  (cytosol)
   Genes: ald:GFH31_11445

16. Glycine-Cleavage Complex (Lipoylprotein), Mitochondrial (rxn30384_c), EC 1.4.4.2
   Glycine + H+ + Lipoylprotein <=> CO2 + S-Aminomethyldihydrolipoylprotein  (cytosol)
   Genes: ald:GFH31_09565

17. S-Aminomethyldihydrolipoylprotein:(6S)-Tetrahydrofolate Aminomethyltransferase (Ammonia-Forming) (rxn06600_c), EC 2.1.2.10
   S-Aminomethyldihydrolipoylprotein + Tetrahydrofolate <=> NH3 + 5-10-Methylenetetrahydrofolate + Dihydrolipolprotein  (cytosol)
   Genes: ald:GFH31_04150

18. dihydrolipoylprotein:NAD+ oxidoreductase (rxn30386_c), EC 1.8.1.4
   Dihydrolipolprotein + NAD <=> Lipoylprotein + NADH + H+  (cytosol)
   Genes: ald:GFH31_11510